Pathway: Carbon fixation in photosynthetic organisms - Chryseobacterium sp. T16E-39
KEGG pathway chry00710
Organism: Chryseobacterium sp. T16E-39 (Prokaryotes > Bacteria > Bacteroidota > Chryseobacterium)
Derived from the reference map by orthology, which does not show that the pathway is active here.
Class: Metabolism > Energy metabolism

## CAM (Crassulacean acid metabolism), dark (module M00168, complete in this genome)
1. Phosphoenolpyruvate + CO2 => Oxaloacetate. Orthophosphate + Oxaloacetate <=> H2O + Phosphoenolpyruvate + CO2 (R00345, EC 4.1.1.31). Catalysed by phosphoenolpyruvate carboxylase: CEY12_00245.
2. Oxaloacetate => (S)-Malate. (S)-Malate + NAD+ <=> Oxaloacetate + NADH + H+ (R00342, EC 1.1.1.37). Catalysed by malate dehydrogenase: CEY12_09095.

## Reductive pentose phosphate cycle (Calvin cycle) (module M00165, partly present)
1. CO2 + D-Ribulose 1,5-bisphosphate => 3-Phospho-D-glycerate. Reaction R00024. No gene is listed for this step.
2. 3-Phospho-D-glycerate => 3-Phospho-D-glyceroyl phosphate. ATP + 3-Phospho-D-glycerate <=> ADP + 3-Phospho-D-glyceroyl phosphate (R01512, EC 2.7.2.3). Catalysed by phosphoglycerate kinase: pgk (CEY12_14510).
3. 3-Phospho-D-glyceroyl phosphate => D-Glyceraldehyde 3-phosphate. D-Glyceraldehyde 3-phosphate + Orthophosphate + NAD+ <=> 3-Phospho-D-glyceroyl phosphate + NADH + H+ (R01061, EC 1.2.1.12). Catalysed by glyceraldehyde 3-phosphate dehydrogenase (phosphorylating): gap (CEY12_10960).
4. D-Glyceraldehyde 3-phosphate <=> Glycerone phosphate (R01015, EC 5.3.1.1). Catalysed by triosephosphate isomerase (TIM): CEY12_21025.
5. D-Glyceraldehyde 3-phosphate + Glycerone phosphate => D-Fructose 1,6-bisphosphate. D-Fructose 1,6-bisphosphate <=> Glycerone phosphate + D-Glyceraldehyde 3-phosphate (R01068, EC 4.1.2.13). Catalysed by fructose-bisphosphate aldolase, class II: fbaA (CEY12_14830).
6. D-Fructose 1,6-bisphosphate => D-Fructose 6-phosphate. D-Fructose 1,6-bisphosphate + H2O <=> D-Fructose 6-phosphate + Orthophosphate (R00762, EC 3.1.3.11). Catalysed by fructose-1,6-bisphosphatase I: CEY12_08625.
7. D-Fructose 6-phosphate + D-Glyceraldehyde 3-phosphate <=> D-Erythrose 4-phosphate + D-Xylulose 5-phosphate (R01067, EC 2.2.1.1). Catalysed by transketolase: CEY12_18915, CEY12_18925.
8. D-Erythrose 4-phosphate + Glycerone phosphate => Sedoheptulose 1,7-bisphosphate. Sedoheptulose 1,7-bisphosphate <=> Glycerone phosphate + D-Erythrose 4-phosphate (R01829, EC 4.1.2.13). Catalysed by fructose-bisphosphate aldolase, class II: fbaA.
9. From the product of step 7: D-Erythrose 4-phosphate + D-Fructose 6-phosphate => Sedoheptulose 7-phosphate + D-Glyceraldehyde 3-phosphate. Sedoheptulose 7-phosphate + D-Glyceraldehyde 3-phosphate <=> D-Erythrose 4-phosphate + D-Fructose 6-phosphate (R08575, EC 2.2.1.2). Catalysed by transaldolase: fsa (CEY12_05460).
10. From the product of step 8: Sedoheptulose 1,7-bisphosphate => Sedoheptulose 7-phosphate. Reaction R01845. No gene is listed for this step.
11. Sedoheptulose 7-phosphate + D-Glyceraldehyde 3-phosphate <=> D-Ribose 5-phosphate + D-Xylulose 5-phosphate (R01641, EC 2.2.1.1). Catalysed by transketolase: CEY12_18915, CEY12_18925.
12. D-Ribose 5-phosphate <=> D-Ribulose 5-phosphate (R01056, EC 5.3.1.6). Catalysed by ribose 5-phosphate isomerase B: rpiB (CEY12_14505).
13. From the product of step 11: D-Xylulose 5-phosphate => D-Ribulose 5-phosphate. D-Ribulose 5-phosphate <=> D-Xylulose 5-phosphate (R01529, EC 5.1.3.1). Catalysed by ribulose-phosphate 3-epimerase: CEY12_01970.
14. D-Ribulose 5-phosphate => D-Ribulose 1,5-bisphosphate. Reaction R01523. No gene is listed for this step.

## Further reactions
* Oxaloacetate => Phosphoenolpyruvate. ATP + Oxaloacetate <=> ADP + Phosphoenolpyruvate + CO2 (R00341, EC 4.1.1.49). Catalysed by phosphoenolpyruvate carboxykinase (ATP): pckA (CEY12_16245).
* (S)-Malate <=> Pyruvate + CO2. (S)-Malate + NADP+ <=> Pyruvate + CO2 + NADPH + H+ (R00216, EC 1.1.1.40). Catalysed by malate dehydrogenase (oxaloacetate-decarboxylating)(NADP+): CEY12_17630.

## Modules complete in this genome
* CAM (Crassulacean acid metabolism), dark (M00168)
